Lipopolysaccharide biosynthesis in Bacillus cereus BAG5O 1
Subsystem of AGORA2 Bacillus cereus BAG5O 1, a genome-scale metabolic model of Bacillus cereus BAG5O 1, version 2.01. It holds 3 reactions and 6 genes.

reaction | equation | compartment | EC | gene rule | PMID
D-glycero-D-manno-heptose 1,7-bisphosphate phosphatase | D-Glycero-D-manno-heptose 1,7-bisphosphate + Water -> D-Glycero-D-manno-heptose 1-phosphate + hydrogenphosphate | cytosol | 3.1.3.82, 3.1.3.83 | IEC_RS07140 | -
3-deoxy-manno-octulosonate cytidylyltransferase | CTP + 3-Deoxy-D-manno-2-octulosonate -> CMP-3-deoxy-D-manno-octulosonate + Diphosphate | cytosol | 2.7.7.38 | IEC_RS26895 or (IEC_RS14635 or WP_000813595.1) | -
dTDP-4-dehydrorhamnose reductase, reversible | dTDP-4-dehydro-6-deoxy-L-mannose(2-) + proton + Nicotinamide adenine dinucleotide phosphate - reduced <-> dTDP-L-rhamnose + Nicotinamide adenine dinucleotide phosphate | cytosol | 1.1.1.133 | (IEC_RS22015 or IEC_RS02280) or (IEC_RS02280 or IEC_RS22015) | -